One subsystem of AGORA2 Bacillus cereus 03BB108, a genome-scale metabolic model of Bacillus cereus 03BB108, version 2.01: 12 reactions and 7 genes.

- ATP + Cobinamide + H+ <-> Adenosyl cobinamide + triphosphate(5-) in the cytosol. Cobinamide adenyltransferase (EC 2.5.1.17), no gene assigned.
- Adenosyl cobinamide + ATP -> Adenosyl cobinamide phosphate + ADP + H+ in the cytosol. Adenosyl cobinamide kinase (EC 2.7.1.156), no gene assigned.
- Adenosyl cobinamide phosphate + GTP + H+ -> Adenosine-GDP-cobinamide + Diphosphate in the cytosol. Adenosyl cobinamide phosphate guanyltransferase (EC 2.7.1.156), no gene assigned.
- Adenosine-GDP-cobinamide + N1-(alpha-D-ribosyl)-5,6-dimethylbenzimidazole -> Adenosylcobalamin + GMP + H+ in the cytosol. Adenosylcobalamin 5-phosphate synthase (EC 3.1.3.73), no gene assigned.
- S-Adenosyl-L-methionine + cobalt-precorrin 5 + H2O -> Acetaldehyde + S-Adenosyl-L-homocysteine + cobalt-precorrin 6 + H+ in the cytosol. precorrin-5 C1-methyltransferase (EC 2.1.1.-), encoded by WP_000444380.1 or AK40_RS30785.
- S-Adenosyl-L-methionine + Precorrin 1 <-> S-Adenosyl-L-homocysteine + dihydrosirohydrochlorin in the cytosol. S adenosyl L methionine precorrin 1 C methyltransferase, encoded by AK40_RS07590 or AK40_RS04290.
- S-Adenosyl-L-methionine + Uroporphyrinogen III <-> S-Adenosyl-L-homocysteine + H+ + Precorrin 1 in the cytosol. S adenosyl L methionine uroporphyrinogen III C methyltransferase, encoded by AK40_RS04290 or AK40_RS07590.
- dihydrosirohydrochlorin + NAD+ -> H+ + NADH + sirohydrochlorin in the cytosol. sirohydrochlorin dehydrogenase (NAD) (EC 1.3.1.76, 2.1.1.107), no gene assigned.
- Fe2+ + sirohydrochlorin -> 3 H+ + Siroheme in the cytosol. sirohydrochlorin ferrochelatase (EC 2.1.1.107, 1.3.1.76, 4.99.1.4), no gene assigned.
- cobalt-precorrin 5 + H2O -> Acetaldehyde + Cobalt-precorrin-5b + H+ in the cytosol. Precorrin-5 C1-methyltransferase, step 1, encoded by AK40_RS10590 or WP_000276268.1.
- 2 S-Adenosyl-L-methionine + Coproporphyrinogen III -> 2 CO2 + 2 5-Deoxyadenosine + 2 L-methionine + Protoporphyrinogen IX in the cytosol. Oxygen Independent coproporphyrinogen-III oxidase (EC 1.3.99.22), encoded by AK40_RS29115.
- N1-(5-Phospho-alpha-D-ribosyl)-5,6-dimethylbenzimidazole + H2O -> phosphate + N1-(alpha-D-ribosyl)-5,6-dimethylbenzimidazole in the cytosol. alpha-ribazole 5-phosphate phosphatase (EC 3.1.3.-), no gene assigned.

Subsystem: Vitamin B12 metabolism